M_xanthus_model_V5_5 (BondonMickael/M_xanthus-E_coli-Predation): Benzoate degradation
Organism: an organism or community that the file does not name
3 reactions and 7 genes.
The model file names no subsystems; reactions are grouped by the subsystem or pathway that their identifiers have in BiGG, VMH, KEGG or MetaCyc, so a group may be only a fragment of its pathway.

- (S)-3-Hydroxybutyryl-CoA + NADP <-> Acetoacetyl-CoA + H+ + NADPH in the cytosol. (S)-3-Hydroxybutanoyl-CoA:NADP+ oxidoreductase (EC 1.1.1.157), encoded by MXAN_3800 and MXAN_2179.
- 3-oxoadipate-enol-lactone + H2O -> 3-Oxoadipate + H+ in the cytosol. 4-Carboxymethylbut-3-en-4-olide enol-lactonohydrolase (EC 3.1.1.24), encoded by MXAN_3972 and MXAN_7315.
- 3-Oxoadipate + Succinyl-CoA <-> 3-Oxoadipyl-CoA + Succinate in the cytosol. Succinyl-CoA:3-oxoadipate CoA-transferase (EC 2.8.3.6), encoded by MXAN_3789 or (MXAN_4265 and MXAN_4264).

Genes: MXAN_3800, MXAN_2179, MXAN_3789, MXAN_4265, MXAN_4264, MXAN_3972, MXAN_7315